SRR9220400.asm1 (Gibbons-Lab/2021_microbiome_course_data): Alternate Carbon and Nitrogen source, Amines and Polyamines Metabolism
Organism: an organism or community that the file does not name
20 reactions and 13 genes.
The model file names no subsystems; reactions are grouped by the subsystem or pathway that their identifiers have in BiGG, VMH, KEGG or MetaCyc, so a group may be only a fragment of its pathway.

1. Betaine-aldehyde dehydrogenase (BETALDHy), EC 1.2.1.8
   Betaine aldehyde + H2O + NADP+ → Glycine betaine + 2 H+ + NADPH  (cytosol)
   Genes: k141_154_178
   Rhea 30067, 30068; KEGG R02566; MetaNetX MNXR96238

2. Glycine betaine demethylase (GBDM)
   Glycine betaine + H2O + O2 → N,N-Dimethylglycine + Formaldehyde + Hydrogen peroxide  (cytosol)
   Genes: k141_177_70

3. Dimethylglycine dehydrogenase (DMGDH2)
   N,N-Dimethylglycine + H2O + NAD+ ⇌ Formaldehyde + H+ + NADH + Sarcosine  (cytosol)
   Genes: k141_124_120 and k141_130_190

4. Sarcosine oxidase  tetrahydrofolate dependent (SARCOX2)
   O2 + Sarcosine + 5,6,7,8-Tetrahydrofolate → Glycine + Hydrogen peroxide + 5,10-Methylenetetrahydrofolate  (cytosol)
   Genes: k141_82_26

5. Creatinase (CREAT)
   Creatine cytosol + H2O → Sarcosine + Urea  (cytosol)
   Genes: k141_108_81

6. Carnitine 3 dehydrogenase (CRNDH)
   L-Carnitine + NAD+ → 3 dehydrocarnitine + H+ + NADH  (cytosol)

7. 3 oxoacid CoA transferase  Succinyl CoA dehydrocarnitine (OCOAT4)
   3 dehydrocarnitine + Succinyl-CoA → 3 dehydrocarnitine coenzyme A + Succinate  (cytosol)
   Genes: k141_103_153 and k141_103_154

8. Glycine betaine CoA C acetyltransferase (GLYBACT1r)
   CoA + 3 dehydrocarnitine coenzyme A ⇌ Acetyl-CoA + Glycine betaine coenzyme A  (cytosol)
   Genes: k141_108_159

9. Glycine betaine CoA thioesterase (GLYBCOAT)
   Glycine betaine coenzyme A + H2O → CoA + Glycine betaine + H+  (cytosol)

10. Gamma glutamyl delta amino valeric acid hydrolase (GG15DAPAH)
   Gamma glutamyl gamma delta Aminovalerate acid + H2O → 5-Aminopentanoate + L-Glutamate  (cytosol)
   Genes: k141_26_47

11. Gamma glutamyl cadaverine synthase (GG15DAPS)
   1,5-Diaminopentane + ATP + L-Glutamate → ADP + Gamma glutamyl cadaverine synthase + H+ + Phosphate  (cytosol)
   Genes: k141_26_46

12. Gamma glutamyl cadaverine oxidase (GG15DAPO)
   Gamma glutamyl cadaverine synthase + H2O + O2 → Gamma glutamyl delta Aminopentanal + Hydrogen peroxide + Ammonium  (cytosol)
   Genes: k141_26_50

13. Gamma glutamyl delta aminovalerate dehydrogenase (GG15DAPDxr)
   Gamma glutamyl delta Aminopentanal + H2O + NAD+ ⇌ Gamma glutamyl gamma delta Aminovalerate acid + 2 H+ + NADH  (cytosol)
   Genes: k141_26_49

14. Gamma glutamyl diaminopropane synthase (GGDAPS)
   1 3 Diaminopropane + ATP + L-Glutamate → ADP + Gamma glutamyl diaminopropane + H+ + Phosphate  (cytosol)
   Genes: k141_26_46

15. Gamma glutamyl diaminopropane oxidase (GGDAPO)
   Gamma glutamyl diaminopropane + H2O + O2 → Gamma glutamyl beta Aminopropion aldehyde + Hydrogen peroxide + Ammonium  (cytosol)
   Genes: k141_26_50

16. Gamma glutamyl beta aminopropionate dehydrogenase (GGDAPDxr)
   Gamma glutamyl beta Aminopropion aldehyde + H2O + NAD+ ⇌ Gamma glutamyl gamma beta Aminopropionate + 2 H+ + NADH  (cytosol)
   Genes: k141_26_49

17. Gamma glutamyl beta aminopropionic acid hydrolase (GGDAPAH)
   Gamma glutamyl gamma beta Aminopropionate + H2O → Beta-Alanine + L-Glutamate  (cytosol)
   Genes: k141_26_47

18. Gamma glutamyl spermidine synthase (GGSPMDS)
   ATP + L-Glutamate + Spermidine → ADP + Gamma glutamyl spermidine + H+ + Phosphate  (cytosol)
   Genes: k141_26_46

19. Gamma glutamyl spermidine oxidase (GGSPMDO)
   Gamma glutamyl spermidine + H2O + O2 → 1 3 Diaminopropane + Gamma-glutamyl-gamma-butyraldehyde + Hydrogen peroxide  (cytosol)
   Genes: k141_26_50

20. Gamma glutamyl gamma aminobutyric acid dehydrogenase (GGGABADxr)
   Gamma-glutamyl-gamma-butyraldehyde + H2O + NAD+ ⇌ Gamma-glutamyl-gamma aminobutyric acid + 2 H+ + NADH  (cytosol)
   Genes: k141_26_49